A KEGG organism pathway
Organism: Serratia sp. HRI (Prokaryotes > Bacteria > Enterobacteria > Serratia)
Genes are placed on KEGG's reference pathway by orthology. The organism may not use every step.
Only part of this genome's gene assignments is listed here.

## Reaction sequence 1
1. GTP => 2,5-Diamino-6-(5-phospho-D-ribosylamino)pyrimidin-4(3H)-one. GTP + 4 H2O <=> Formate + 2,5-Diamino-6-(5-phospho-D-ribosylamino)pyrimidin-4(3H)-one + 2 Orthophosphate (R00425, EC 3.5.4.25). Catalysed by GTP cyclohydrolase II: ribA (GF111_24950).
2. 2,5-Diamino-6-(5-phospho-D-ribosylamino)pyrimidin-4(3H)-one => 5-Amino-6-(5'-phosphoribosylamino)uracil. 2,5-Diamino-6-(5-phospho-D-ribosylamino)pyrimidin-4(3H)-one + H2O <=> 5-Amino-6-(5'-phosphoribosylamino)uracil + Ammonia (R03459, EC 3.5.4.26). Catalysed by diaminohydroxyphosphoribosylaminopyrimidine deaminase / 5-amino-6-(5-phosphoribosylamino)uracil reductase: ribD (GF111_07965).
3. 5-Amino-6-(5'-phosphoribosylamino)uracil => 5-Amino-6-(5'-phospho-D-ribitylamino)uracil. 5-Amino-6-(5'-phospho-D-ribitylamino)uracil + NADP+ <=> 5-Amino-6-(5'-phosphoribosylamino)uracil + NADPH + H+ (R03458, EC 1.1.1.193). Catalysed by diaminohydroxyphosphoribosylaminopyrimidine deaminase / 5-amino-6-(5-phosphoribosylamino)uracil reductase: ribD.
4. 5-Amino-6-(5'-phospho-D-ribitylamino)uracil => 5-Amino-6-(1-D-ribitylamino)uracil. 5-Amino-6-(5'-phospho-D-ribitylamino)uracil + H2O <=> 5-Amino-6-(1-D-ribitylamino)uracil + Orthophosphate (R07280, EC 3.1.3.104). Catalysed by FMN hydrolase / 5-amino-6-(5-phospho-D-ribitylamino)uracil phosphatase: yigB (GF111_12035).
5. New starting compound: D-Ribulose 5-phosphate => L-3,4-Dihydroxybutan-2-one 4-phosphate. D-Ribulose 5-phosphate <=> L-3,4-Dihydroxybutan-2-one 4-phosphate + Formate (R07281, EC 4.1.99.12). Catalysed by 3,4-dihydroxy 2-butanone 4-phosphate synthase: ribB (GF111_16205).
6. 5-Amino-6-(1-D-ribitylamino)uracil + L-3,4-Dihydroxybutan-2-one 4-phosphate => 6,7-Dimethyl-8-(D-ribityl)lumazine. 5-Amino-6-(1-D-ribitylamino)uracil + L-3,4-Dihydroxybutan-2-one 4-phosphate <=> 6,7-Dimethyl-8-(D-ribityl)lumazine + 2 H2O + Orthophosphate (R04457, EC 2.5.1.78). Catalysed by 6,7-dimethyl-8-ribityllumazine synthase: ribE (GF111_07960).
7. 6,7-Dimethyl-8-(D-ribityl)lumazine => Riboflavin. 2 6,7-Dimethyl-8-(D-ribityl)lumazine <=> Riboflavin + 5-Amino-6-(1-D-ribitylamino)uracil (R00066, EC 2.5.1.9). Catalysed by riboflavin synthase: GF111_01305.
8. Riboflavin => FMN. ATP + Riboflavin <=> ADP + FMN (R00549, EC 2.7.1.26). Catalysed by riboflavin kinase / FMN adenylyltransferase: ribF (GF111_09560).
9. FMN => FAD. ATP + FMN <=> Diphosphate + FAD (R00161, EC 2.7.7.2). Catalysed by riboflavin kinase / FMN adenylyltransferase: ribF.

## Further reactions
FMN => Riboflavin. FMN + H2O <=> Riboflavin + Orthophosphate (R00548, EC 3.1.3.102, 3.1.3.2). Catalysed by acid phosphatase (class A): GF111_08295, GF111_14145, GF111_15905; FMN hydrolase / 5-amino-6-(5-phospho-D-ribitylamino)uracil phosphatase: yigB.
Riboflavin => Reduced riboflavin. Reduced riboflavin + NADP+ <=> Riboflavin + NADPH + H+ (R05707, EC 1.5.1.41). Catalysed by NAD(P)H-flavin reductase: fre (GF111_11685).
FMN => Reduced FMN. Reduced FMN + NAD+ <=> FMN + NADH + H+ (R05705, EC 1.5.1.36, 1.5.1.41). Catalysed by flavin reductase (NADH): hpaC (GF111_09920); NAD(P)H-flavin reductase: fre.
Dimethylallyl phosphate + Reduced FMN => Prenylated FMNH2. Dimethylallyl phosphate + Reduced FMN <=> Prenylated FMNH2 + Orthophosphate (R11225, EC 2.5.1.129). Catalysed by flavin prenyltransferase: GF111_20495.
FMN => Reduced FMN. Reduced FMN + NADP+ <=> FMN + NADPH + H+ (R05706, EC 1.5.1.38). Catalysed by FMN reductase: ssuE (GF111_03720).
Riboflavin => Reduced riboflavin. Reduced riboflavin + NAD+ <=> Riboflavin + NADH + H+ (R09750, EC 1.5.1.36, 1.5.1.41). Catalysed by flavin reductase (NADH): hpaC; NAD(P)H-flavin reductase: fre.
FAD => FADH2. FADH2 + NAD+ <=> FAD + NADH + H+ (R09748, EC 1.5.1.36). Catalysed by flavin reductase (NADH): hpaC.
Dimethylallyl diphosphate => Dimethylallyl phosphate. Dimethylallyl diphosphate + H2O <=> Dimethylallyl phosphate + Orthophosphate (R12896, EC 3.6.1.-). Catalysed by ADP-ribose diphosphatase: nudF (GF111_16260).
Prenol => Dimethylallyl phosphate. Prenol + ATP <=> Dimethylallyl phosphate + ADP (R12897, EC 2.7.1.-). Catalysed by hydroxyethylthiazole kinase: thiM (GF111_19215).

This pathway is Riboflavin metabolism - Serratia sp. HRI.
KEGG pathway serh00740
Class: Metabolism > Metabolism of cofactors and vitamins

## Modules complete in this genome
Riboflavin biosynthesis, plants and bacteria, GTP => riboflavin/FMN/FAD (M00125)
